Exopolysaccharide biosynthesis - Sphingomonas sp. MM-1
KEGG pathway sphm00543
Organism: Sphingomonas sp. MM-1 (Prokaryotes > Bacteria > Alphaproteobacteria > Sphingomonas)
Genes are placed on KEGG's reference pathway by orthology. The organism may not use every step.
Class: Metabolism > Glycan biosynthesis and metabolism

Genes
  G432_07860: putative glycosyltransferase [K16703; EC 2.4.-.-]
  G432_17655: membrane bound O-acyl transferase, MBOAT family protein [K19294]
  G432_03325: sugar transferase [K20997]
  G432_01560: serine O-acetyltransferase [K00640; EC 2.3.1.30]
  G432_13325: Serine O-acetyltransferase [K00640; EC 2.3.1.30]
  G432_17385: serine O-acetyltransferase [K00640; EC 2.3.1.30]
